1309.331 (emmamglass/Bacterial_Pathogens_GENRE_Database): Lysine biosynthesis
Organism: Streptococcus mutans
12 reactions and 18 genes.
The model file names no subsystems; reactions are grouped by the subsystem or pathway that their identifiers have in BiGG, VMH, KEGG or MetaCyc, so a group may be only a fragment of its pathway.
The model names genes by KEGG entries, such as gar:AOZ07_14605. These are probably homologs, not this organism's own genes.

reaction | equation | compartment | EC | gene rule | PMID
2-Aminoadipic Aminotransferase | 2-Oxoglutarate + L-2-Aminoadipate <-> L-Glutamate + 2-Oxoadipate | cytosol | 2.6.1.39 | gar:AOZ07_14605 or dfg:B0537_08985 or cad:Curi_c14420 or psor:RSJ16_02955 | -
Acetyl-L,L-diaminopimelate aminotransferase | N-acetyl-LL-2,6-diaminopimelate + 2-Oxoglutarate <-> L-2-Acetamido-6-oxopimelate + L-Glutamate | cytosol | 2.6.1.- | smc:SmuNN2025_0020 | -
N-Succinyl-L-2,6-Diaminoheptanedioate:2-Oxoglutarate Amino-Transferase | N-Succinyl-L-2,6-diaminopimelate + 2-Oxoglutarate <-> N-Succinyl-L-2-amino-6-oxopimelate + L-Glutamate | cytosol | 2.6.1.17 | smut:SMUGS5_02935 | -
Succinyl-Coa:2,3,4,5-Tetrahydropyridine-2,6-Dicarboxylate N-Succinyltransferase | Succinyl-CoA + tetrahydrodipicolinate + H2O <-> N-Succinyl-L-2-amino-6-oxopimelate + CoA | cytosol | 2.3.1.117 | smu:SMU_317 | -
(S)-2,3,4,5-tetrahydropyridine-2,6-dicarboxylate:NAD(P)+ oxidoreductase | NAD + tetrahydrodipicolinate <-> Dihydrodipicolinate + NADH + H+ | cytosol | 1.3.1.26 | smu:SMU_900 | -
(S)-2,3,4,5-tetrahydropyridine-2,6-dicarboxylate:NAD(P)+ oxidoreductase | NADP + tetrahydrodipicolinate <-> NADPH + H+ + Dihydrodipicolinate | cytosol | 1.3.1.26 | smu:SMU_900 | -
N6-Acetyl-LL-2,6-diaminoheptanedioate amidohydrolase | N-acetyl-LL-2,6-diaminopimelate + H2O <-> LL-2,6-Diaminopimelate + Acetate | cytosol | 3.5.1.47 | smj:SMULJ23_1652 | -
N-Succinyl-LL-2,6-diaminoheptanedioate amidohydrolase | N-Succinyl-L-2,6-diaminopimelate + H2O <-> Succinate + LL-2,6-Diaminopimelate | cytosol | 3.5.1.18 | lacy:A4V08_35160 or smu:SMU_1940c or stc:str1127 | -
DAPE | LL-2,6-Diaminopimelate <-> meso-2,6-Diaminopimelate | cytosol | 5.1.1.7 | - | -
DAP-decarboxylase | meso-2,6-Diaminopimelate + H+ -> CO2 + L-Lysine | cytosol | 4.1.1.20 | smu:SMU_1721c or caer:CSV91_01285 or odi:ODI_R2449 | -
Udp-N-Acetylmuramoyl-L-Alanyl-D-Glutamate:(L)-Meso-2,6-Diaminoheptanedioate Gamma-Ligase (Adp-Forming) | ATP + meso-2,6-Diaminopimelate + UDP-N-acetylmuramoyl-L-alanyl-D-glutamate -> UDP-N-acetylmuramoyl-L-alanyl-D-gamma-glutamyl-meso-2-6-diaminopimelate + ADP + Phosphate + H+ | cytosol | 6.3.2.13 | smur:BWP33_05770 | -
UDP-N-acetylmuramoyl-L-alanyl-D-glutamyl-meso-2,6-diaminopimeloyl-D-alanyl-D-alanine synthetase | Ala-Ala + UDP-N-acetylmuramoyl-L-alanyl-D-gamma-glutamyl-meso-2-6-diaminopimelate + ATP <-> UDP-N-acetylmuramoyl-L-alanyl-D-glutamyl-6-carboxy-L-lysyl-D-alanyl- D-alanine + ADP + Phosphate + H+ | cytosol | 6.3.2.10, 6.3.2.15 | slac:SKTS_14590 or smut:SMUGS5_02650 | -